A KEGG organism pathway
Organism: Mycobacterium canettii CIPT 140070008 (Prokaryotes > Bacteria > Actinomycetota > Mycobacterium)
The steps and any description are KEGG's general ones. This genome's genes are matched to them by orthology.

Reaction sequence 1
1. L-Glutamate => 4-Aminobutanoate. L-Glutamate <=> 4-Aminobutanoate + CO2 (R00261, EC 4.1.1.15). Catalysed by glutamate decarboxylase: gadB (BN43_70099).
2. 4-Aminobutanoate <=> Succinate semialdehyde. 4-Aminobutanoate + 2-Oxoglutarate <=> Succinate semialdehyde + L-Glutamate (R01648, EC 2.6.1.19). Catalysed by 4-aminobutyrate aminotransferase / (S)-3-amino-2-methylpropionate transaminase / 5-aminovalerate transaminase: gabT (BN43_40264).
3. Succinate semialdehyde => Succinate. Succinate semialdehyde + NAD+ + H2O <=> Succinate + NADH + H+ (R00713, EC 1.2.1.16). Catalysed by succinate-semialdehyde dehydrogenase / glutarate-semialdehyde dehydrogenase: gabD (BN43_10265), gabD (BN43_30859). Alternatively: Succinate semialdehyde + NADP+ + H2O <=> Succinate + NADPH + H+ (R00714, EC 1.2.1.16, 1.2.1.79). Catalysed by succinate-semialdehyde dehydrogenase / glutarate-semialdehyde dehydrogenase: gabD.

Further reactions
- Acetyl-CoA <=> Acetoacetyl-CoA. 2 Acetyl-CoA <=> CoA + Acetoacetyl-CoA (R00238, EC 2.3.1.9). Catalysed by acetyl-CoA C-acetyltransferase: fadA (BN43_10275), fadA (BN43_20310), BN43_20381, fadA (BN43_30127), fadA (BN43_30420), BN43_31008, ltp (BN43_90016).
- Acetoacetate <=> Acetoacetyl-CoA. Succinyl-CoA + Acetoacetate <=> Succinate + Acetoacetyl-CoA (R00410, EC 2.8.3.5). Catalysed by 3-oxoacid CoA-transferase subunit A: scoA (BN43_40171); 3-oxoacid CoA-transferase subunit B: scoB (BN43_40170).
- Succinate <=> Fumarate. Quinone + Succinate <=> Hydroquinone + Fumarate (R02164, EC 1.3.5.1). Catalysed by succinate dehydrogenase flavoprotein subunit: BN43_10280, sdhA (BN43_60337); succinate dehydrogenase iron-sulfur subunit: BN43_10279, sdhB (BN43_60338); succinate dehydrogenase cytochrome b subunit: sdhC (BN43_60335); succinate dehydrogenase membrane anchor subunit: sdhD (BN43_60336); succinate dehydrogenase flavoprotein subunit: frdA (BN43_30679); succinate dehydrogenase iron-sulfur subunit: frdB (BN43_30680); succinate dehydrogenase subunit C: frdC (BN43_30681); succinate dehydrogenase subunit D: frdD (BN43_30682).
- Pyruvate => (S)-2-Acetolactate. (S)-2-Acetolactate + CO2 <=> 2 Pyruvate (R00226, EC 2.2.1.6). Catalysed by acetolactate synthase I/II/III large subunit: ilvB (BN43_40716), BN43_70137, ilvX (BN43_90003); acetolactate synthase I/III small subunit: ilvH (BN43_40715).
- Pyruvate => Acetyl-CoA. 2 Reduced ferredoxin + Acetyl-CoA + CO2 + 2 H+ <=> 2 Oxidized ferredoxin + Pyruvate + CoA (R01196, EC 1.2.7.11). Catalysed by 2-oxoglutarate/2-oxoacid ferredoxin oxidoreductase subunit alpha: BN43_40116; 2-oxoglutarate/2-oxoacid ferredoxin oxidoreductase subunit beta: BN43_40115.
- Butanal => Butanoyl-CoA. Butanal + CoA + NAD+ <=> Butanoyl-CoA + NADH + H+ (R01172, EC 1.2.1.10). Catalysed by acetaldehyde dehydrogenase: hsaG (BN43_90033).
- Crotonoyl-CoA <=> (S)-3-Hydroxybutanoyl-CoA. (S)-3-Hydroxybutanoyl-CoA <=> Crotonoyl-CoA + H2O (R03026, EC 4.2.1.17). Catalysed by enoyl-CoA hydratase: echA (BN43_30123), echA (BN43_30584), echA (BN43_40149), echA (BN43_60020); 3-hydroxyacyl-CoA dehydrogenase / enoyl-CoA hydratase / 3-hydroxybutyryl-CoA epimerase: fadB (BN43_20311).
- (S)-3-Hydroxybutanoyl-CoA <=> Acetoacetyl-CoA. (S)-3-Hydroxybutanoyl-CoA + NAD+ <=> Acetoacetyl-CoA + NADH + H+ (R01975, EC 1.1.1.35). Catalysed by 3-hydroxyacyl-CoA dehydrogenase / enoyl-CoA hydratase / 3-hydroxybutyryl-CoA epimerase: fadB.
- (S)-3-Hydroxybutanoyl-CoA <=> Acetoacetyl-CoA. (S)-3-Hydroxybutanoyl-CoA + NADP+ <=> Acetoacetyl-CoA + NADPH + H+ (R01976, EC 1.1.1.157). Catalysed by 3-hydroxybutyryl-CoA dehydrogenase: fadB (BN43_10507), fadB (BN43_30839).
- (S)-3-Hydroxybutanoyl-CoA <=> (R)-3-Hydroxybutanoyl-CoA (R03276, EC 5.1.2.3). Catalysed by 3-hydroxyacyl-CoA dehydrogenase / enoyl-CoA hydratase / 3-hydroxybutyryl-CoA epimerase: fadB.

Compounds on the reference map, across all species
Pyruvate; Acetyl-CoA; L-Glutamate; 2-Oxoglutarate; Succinate; Succinyl-CoA; Fumarate; Methanol; Butanoyl-CoA; Acetoacetate; Acetone; Succinate semialdehyde; Butanoic acid; Acetoacetyl-CoA; 4-Aminobutanoate; (S)-3-Hydroxy-3-methylglutaryl-CoA; (R)-Malate; Diacetyl; (R)-Acetoin; Crotonoyl-CoA; 4-Hydroxybutanoic acid; (R)-3-Hydroxybutanoate; (S)-3-Hydroxybutanoyl-CoA; Maleic acid; Butanal; (S)-Acetoin; Propan-2-ol; Vinylacetyl-CoA; Glutaconyl-1-CoA; Butanoylphosphate; 2-Hydroxyglutarate; (R,R)-Butane-2,3-diol; (S,S)-Butane-2,3-diol; 2-Hydroxyglutaryl-CoA; (R)-3-Hydroxybutanoyl-CoA; (R)-3-((R)-3-Hydroxybutanoyloxy)butanoate; (S)-2-Acetolactate; 1-Butanol; Poly-beta-hydroxybutyrate; 3-Butynoate; 3-Butyn-1-al; 3-Butyn-1-ol; 4-Hydroxybutyryl-CoA; Methyl acetate; meso-2,3-Butanediol; Propane; Butane

This pathway is Butanoate metabolism - Mycobacterium canettii CIPT 140070008.
KEGG pathway mcv00650
Class: Metabolism > Carbohydrate metabolism

Modules complete in this genome
- GABA (gamma-Aminobutyrate) shunt (M00027)

Related pathways
- Glycolysis / Gluconeogenesis; Citrate cycle (TCA cycle); Alanine, aspartate and glutamate metabolism; Arginine and proline metabolism; Pyruvate metabolism; Vitamin B6 metabolism
